Alanine and aspartate metabolism in Leptotrichia goodfellowii DSM 19756
Subsystem of AGORA2 Leptotrichia goodfellowii DSM 19756, a genome-scale metabolic model of Leptotrichia goodfellowii DSM 19756, version 2.01. It holds 4 reactions and 5 genes.
Reactions are grouped by the subsystem they have in other AGORA2 strains.

1. Alanine Racemase, EC 5.1.1.1
   L-alanine <-> D-alanine  (cytoplasm)
   Genes: LEPGO_RS0103840
   Rhea 20252; KEGG R00401; MetaNetX MNXR95693

2. D-alanine--D-alanine ligase (EC 6.3.2.4)
   2 D-alanine + ATP -> ADP + D-Alanyl-D-alanine + H+ + phosphate  (cytoplasm)
   MetaNetX MNXR614

3. asparagine synthetase, EC 6.3.1.1
   L-aspartate + ATP + Ammonium -> AMP + L-asparagine + H+ + Diphosphate  (cytoplasm)
   Genes: LEPGO_RS0107365
   MetaNetX MNXR81756

4. Aspartate Transaminase, EC 2.6.1.1
   2-Oxoglutarate + L-aspartate <-> L-glutamate + Oxaloacetate  (cytoplasm)
   Genes: LEPGO_RS0109850 or LEPGO_RS0106595 or LEPGO_RS0106370
   Rhea 21827; KEGG R00355; MetaNetX MNXR96079